Ltho_smetana (saranicolesousa/S4WC): Transport (part 2 of 2)
Organism: an organism or community that the file does not name
445 reactions and 5 genes.
The model file names no subsystems; reactions are grouped by the subsystem or pathway that their identifiers have in BiGG, VMH, KEGG or MetaCyc, so a group may be only a fragment of its pathway.

- H+ [endoplasmic reticulum] + thymidine [endoplasmic reticulum] ⇌ H+ [cytosol] + thymidine [cytosol]. thymd r t, no gene assigned.
- thymidine [endoplasmic reticulum] ⇌ thymidine [cytosol]. thymd r t, no gene assigned.
- H+ [extracellular] + thymidine [extracellular] ⇌ H+ [cytosol] + thymidine [cytosol]. Thymidine export, no gene assigned.
- H+ [endoplasmic reticulum] + thymine [cytosol] ⇌ H+ [cytosol] + thymine [endoplasmic reticulum]. thym r t, no gene assigned.
- O-acetyl-L-carnitine [peroxisome] + L-carnitine [mitochondrion] ⇌ O-acetyl-L-carnitine [mitochondrion] + L-carnitine [peroxisome]. L-carnitine/O-acetyl-L-carnitine transport_1_0_0_0, no gene assigned.
- O-acetyl-L-carnitine [cytosol] + L-carnitine [mitochondrion] ⇌ O-acetyl-L-carnitine [mitochondrion] + L-carnitine [cytosol]. L-carnitine/O-acetyl-L-carnitine transport, no gene assigned.
- O-acetyl-L-carnitine [peroxisome] + L-carnitine [cytosol] ⇌ O-acetyl-L-carnitine [cytosol] + L-carnitine [peroxisome]. L-carnitine/O-acetyl-L-carnitine transport, no gene assigned.
- L-carnitine [cytosol] ⇌ L-carnitine [peroxisome]. L-carnitine transport, no gene assigned.
- L-carnitine [mitochondrion] + O-propanoylcarnitine [cytosol] ⇌ L-carnitine [cytosol] + O-propanoylcarnitine [mitochondrion]. L-carnitine/O-propanoylcarnitine transport, no gene assigned.
- (9Z)-hexadecenoate [cytosol] ⇌ (9Z)-hexadecenoate [extracellular]. (9Z)-hexadecenoate export_1_1_1_0_1_1_1_1_0_1_1_1_1_0_1_1_1_1_0_1_1_1_1_0_1, no gene assigned.
- (9Z)-oleate [cytosol] ⇌ (9Z)-oleate [extracellular]. (9Z)-octadecenoate export_1_1_1_1_0_1_1_1_1_1_1_1_1_1_0_1_1_1_1_0_1_1_1_1_0, no gene assigned.
- arachidate [cytosol] ⇌ arachidate [extracellular]. arachidate export, no gene assigned.
- dodecanoate [cytosol] ⇌ dodecanoate [extracellular]. dodecanoate export_1_1_1_0_1_1_1_1_0_1_1_1_1_0_1_1_1_1_0_1_1_1_1_0_1, no gene assigned.
- (9Z)-myristoleate [cytosol] ⇌ (9Z)-myristoleate [extracellular]. myristoleate export, no gene assigned.
- (9Z,12Z)-linoleate [cytosol] ⇌ (9Z,12Z)-linoleate [extracellular]. linoleate export_1_1_1_1_0_1_1_1_1_0_1_1_1_1_0_1_1_1_1_0_1_1_1_1_0, no gene assigned.
- tetradecanoate [cytosol] ⇌ tetradecanoate [extracellular]. tetradecanoate export, no gene assigned.
- heptadecanoate [cytosol] ⇌ heptadecanoate [extracellular]. heptadecanoate export, no gene assigned.
- (10E)-heptadecenoate [cytosol] ⇌ (10E)-heptadecenoate [extracellular]. (10E)-heptadecenoate export, no gene assigned.
- (10Z)-heptadecenoate [cytosol] ⇌ (10Z)-heptadecenoate [extracellular]. (10Z)-heptadecenoate export, no gene assigned.
- cerotate [cytosol] ⇌ cerotate [extracellular]. cerotate export, no gene assigned.
- lignocerate [cytosol] ⇌ lignocerate [extracellular]. lignocerate export, no gene assigned.
- lycopene [cytosol] ⇌ lycopene [extracellular]. Lycopene export, no gene assigned.
- octanoate [cytosol] ⇌ octanoate [extracellular]. octanoate export, no gene assigned.
- 2,5-furandimethanol [cytosol] ⇌ 2,5-furandimethanol [extracellular]. 2.5-furandimethanol export, no gene assigned.
- putrescine [cytosol] ⇌ putrescine [extracellular]. putrescine export, no gene assigned.
- sphingomyelin 26 [cytosol] ⇌ sphingomyelin 26 [extracellular]. sphingomyelin export, no gene assigned.
- sphingomyelin 24 [cytosol] ⇌ sphingomyelin 24 [extracellular]. sphingomyelin export, no gene assigned.
- ceramide D (C24) [cytosol] ⇌ ceramide D (C24) [extracellular]. ceramide C (C24) export, no gene assigned.
- icosanoyl-CoA(4-) [cytosol] + ATP(4-) [cytosol] + 2 H2O [cytosol] → arachidate [peroxisome] + ADP(3-) [cytosol] + coenzyme A(4-) [peroxisome] + phosphate [cytosol] + 2 H+ [cytosol]. acyl-CoA transport to peroxisome, no gene assigned.
- (9Z)-tetradecenoyl-CoA [cytosol] + ATP(4-) [cytosol] + 2 H2O [cytosol] → (9Z)-myristoleate [peroxisome] + ADP(3-) [cytosol] + coenzyme A(4-) [peroxisome] + phosphate [cytosol] + 2 H+ [cytosol]. acyl-CoA transport to peroxisome, no gene assigned.
- (10E)-heptadecenoyl-CoA [cytosol] + ATP(4-) [cytosol] + 2 H2O [cytosol] → (10E)-heptadecenoate [peroxisome] + ADP(3-) [cytosol] + coenzyme A(4-) [peroxisome] + phosphate [cytosol] + 2 H+ [cytosol]. acyl-CoA transport to peroxisome, no gene assigned.
- (10Z)-heptadecenoyl-CoA [cytosol] + ATP(4-) [cytosol] + 2 H2O [cytosol] → (10Z)-heptadecenoate [peroxisome] + ADP(3-) [cytosol] + coenzyme A(4-) [peroxisome] + phosphate [cytosol] + 2 H+ [cytosol]. acyl-CoA transport to peroxisome, no gene assigned.
- heptadecanoyl-CoA [cytosol] + ATP(4-) [cytosol] + 2 H2O [cytosol] → heptadecanoate [peroxisome] + ADP(3-) [cytosol] + coenzyme A(4-) [peroxisome] + phosphate [cytosol] + 2 H+ [cytosol]. acyl-CoA transport to peroxisome, no gene assigned.
- salicyl alcohol [extracellular] ⇌ salicyl alcohol [cytosol]. salicyl alcohol export, no gene assigned.
- 2-methylbutyl acetate [cytosol] ⇌ 2-methylbutyl acetate [extracellular]. 2-methylbutyl acetate export, no gene assigned.
- 2-Methylbutanal [cytosol] ⇌ 2-methylbutanal [extracellular]. 2-Methylbutanal export_1_1_1_0_1_1_1_1_0_1_1_1_1_0_1_1_1_1_0_1_1_1_1_0_1, no gene assigned.
- 2-methylpropanal [cytosol] ⇌ 2-methylpropanal [extracellular]. 2-methylpropanal export, no gene assigned.
- veratric acid [cytosol] ⇌ veratric acid [extracellular]. veratric acid export_1_0_0_0_1_1_0_0_0_1_1_0_0_0_1_1_0_0_0_1_1_0_0_0_1, no gene assigned.
- 3-methylthiopropanal [cytosol] ⇌ 3-methylthiopropanal [extracellular]. 3-methylthiopropanal export, no gene assigned.
- 4-aminobenzoate [cytosol] ⇌ 4-aminobenzoate [extracellular]. 4-aminobenzoate export, no gene assigned.
- 4-hydroxybenzoate [extracellular] ⇌ 4-hydroxybenzoate [cytosol]. 4-Hydroxybenzoate export, no gene assigned.
- 4-hydroxybenzoate [cytosol] ⇌ 4-hydroxybenzoate [mitochondrion]. 4-Hydroxybenzoate transport, no gene assigned.
- (4-hydroxyphenyl)acetaldehyde [cytosol] ⇌ (4-hydroxyphenyl)acetaldehyde [extracellular]. (4-hydroxyphenyl)acetaldehyde export, no gene assigned.
- 5-amino-4-oxopentanoate [cytosol] ⇌ 5-amino-4-oxopentanoate [extracellular]. 5aop_e export, no gene assigned.
- 8-amino-7-oxononanoic acid zwitterion [extracellular] + H+ [extracellular] ⇌ 8-amino-7-oxononanoic acid zwitterion [cytosol] + H+ [cytosol]. 8-amino-7-oxononanoic acid zwitterion export, no gene assigned.
- D-arabinitol [extracellular] ⇌ D-arabinitol [cytosol]. D-arabinitol export, no gene assigned.
- 4-aminobutanoate [extracellular] + H+ [extracellular] ⇌ 4-aminobutanoate [cytosol] + H+ [cytosol]. 4-aminobutanoate export, no gene assigned.
- 4-aminobutanoate [cytosol] ⇌ 4-aminobutanoate [mitochondrion]. 4-aminobutanoate transport_1_1_1_1_1_1_1_1_0_0, no gene assigned.
- acetamide [cytosol] ⇌ acetamide [extracellular]. acetamide export, no gene assigned.
- (R)-acetoin [cytosol] ⇌ (R)-acetoin [extracellular]. (R)-Acetoin export_1_1_1_0_1_1_1_1_0_1_1_1_1_0_1_1_1_1_0_1_1_1_1_0_1, no gene assigned.
- gamma-Amino-gamma-cyanobutanoate [extracellular] ⇌ gamma-amino-gamma-cyanobutanoate [cytosol]. gamma-Amino-gamma-cyanobutanoate export, no gene assigned.
- adenosine [extracellular] + H+ [extracellular] ⇌ adenosine [cytosol] + H+ [cytosol]. Adenosine export_1_1_0_0_1_1_1_0_0_1_1_1_0_0_1_1_1_0_0_1_1_1_0_0_1, no gene assigned.
- agmatinium(2+) [cytosol] ⇌ agmatinium(2+) [extracellular]. agmatinium(2 +) export, no gene assigned.
- 2-oxoglutarate [extracellular] + H+ [extracellular] ⇌ 2-oxoglutarate [cytosol] + H+ [cytosol]. 2-oxoglutarate(2-) export_1_1_1_0_1_1_1_1_0_1_1_1_1_0_1_1_1_1_0_1_1_1_1_0_1, no gene assigned.
- 2-oxoglutarate [cytosol] ⇌ 2-oxoglutarate [peroxisome]. 2-oxoglutarate(2-) transport, no gene assigned.
- urea-1-carboxylate [extracellular] ⇌ urea-1-carboxylate [cytosol]. urea-1-carboxylate export, no gene assigned.
- allantoin [cytosol] ⇌ allantoin [extracellular]. allantoin export, no gene assigned.
- S-adenosyl-L-methionine zwitterion [extracellular] + H+ [extracellular] ⇌ S-adenosyl-L-methionine zwitterion [cytosol] + H+ [cytosol]. S-adenosyl-L-methionine zwitterion export_1_1_1_0_0_1_1_1_0_0_1_1_1_0_0_1_1_1_0_0_1_1_1_0_0, no gene assigned.
- S-adenosyl-L-methionine zwitterion [cytosol] ⇌ S-adenosyl-L-methionine zwitterion [mitochondrion]. S-adenosyl-L-methionine zwitterion transport, no gene assigned.
- alpha-aminopropionitrile [extracellular] ⇌ alpha-aminopropionitrile [cytosol]. alpha-aminopropionitrile export, no gene assigned.
- arbutin [extracellular] ⇌ arbutin [cytosol]. arbutin export, no gene assigned.
- L-argininium [extracellular] + H+ [extracellular] ⇌ L-argininium [cytosol] + H+ [cytosol]. L-argininium(1+) export, no gene assigned.
- L-asparagine zwitterion [extracellular] + H+ [extracellular] ⇌ L-asparagine zwitterion [cytosol] + H+ [cytosol]. L-asparagine zwitterion export, no gene assigned.
- L-aspartate [extracellular] + 2 H+ [extracellular] ⇌ L-aspartate [cytosol] + 2 H+ [cytosol]. L-aspartate(1-) export, no gene assigned.
- L-aspartate [mitochondrion] + L-glutamate [cytosol] ⇌ L-aspartate [cytosol] + L-glutamate [mitochondrion]. L-glutamate(1-) transport, no gene assigned.
- L-aspartate [cytosol] + L-glutamate [peroxisome] ⇌ L-aspartate [peroxisome] + L-glutamate [cytosol]. L-glutamate(1-) transport, no gene assigned.
- L-glutamate [extracellular] + 2 H+ [extracellular] ⇌ L-glutamate [cytosol] + 2 H+ [cytosol]. L-glutamate(1-) export, no gene assigned.
- L-glutamate [cytosol] ⇌ L-glutamate [mitochondrion]. L-glutamate(1-) transport, no gene assigned.
- beta-alanine zwitterion [extracellular] + H+ [extracellular] ⇌ beta-alanine zwitterion [cytosol] + H+ [cytosol]. beta-alanine zwitterion export, no gene assigned.
- betaine aldehyde [extracellular] ⇌ betaine aldehyde [cytosol]. betaine aldehyde export, no gene assigned.
- biotinate [extracellular] + H+ [extracellular] ⇌ biotinate [cytosol] + H+ [cytosol]. biotin export, no gene assigned.
- biotinate [cytosol] ⇌ biotinate [mitochondrion]. biotin transport, no gene assigned.
- Chitin monomer [extracellular] ⇌ Chitin monomer [cytosol]. chitin export, no gene assigned.
- choline [extracellular] ⇌ choline [cytosol]. choline export, no gene assigned.
- cytosine [extracellular] + H+ [extracellular] ⇌ cytosine [cytosol] + H+ [cytosol]. cytosine export, no gene assigned.
- L-cysteine zwitterion [extracellular] + H+ [extracellular] ⇌ L-cysteine zwitterion [cytosol] + H+ [cytosol]. L-cysteine zwitterion export_1_1_1_1_0_1_1_1_1_0_1_1_1_1_0_1_1_1_1_0_1_1_1_1_0, no gene assigned.
- L-cystathionine dizwitterion [extracellular] ⇌ L-cystathionine dizwitterion [cytosol]. L-cystathionine dizwitterion export_1_1_1_0_1_1_1_1_0_1_1_1_1_0_1_1_1_1_0_1_1_1_1_0_1, no gene assigned.
- cytidine [extracellular] + H+ [extracellular] ⇌ cytidine [cytosol] + H+ [cytosol]. Cytidine export, no gene assigned.
- 2'-deoxyadenosine [extracellular] + H+ [extracellular] ⇌ 2'-deoxyadenosine [cytosol] + H+ [cytosol]. 2'-deoxyadenosine export, no gene assigned.
- D-alanine zwitterion [extracellular] + H+ [extracellular] ⇌ D-alanine zwitterion [cytosol] + H+ [cytosol]. D-alanine zwitterion export, no gene assigned.
- D-alanine zwitterion [cytosol] ⇌ D-alanine zwitterion [peroxisome]. D-alanine zwitterion transport, no gene assigned.
- 7,8-diaminononanoate cation [extracellular] + H+ [extracellular] ⇌ 7,8-diaminononanoate cation [cytosol] + H+ [cytosol]. 7.8-diaminononanoate cation export, no gene assigned.
- 2'-deoxycytidine [extracellular] + H+ [extracellular] ⇌ 2'-deoxycytidine [cytosol] + H+ [cytosol]. 2'-deoxycytidine export, no gene assigned.
- 2'-deoxyguanosine [extracellular] + H+ [extracellular] ⇌ 2'-deoxyguanosine [cytosol] + H+ [cytosol]. 2'-deoxyguanosine export, no gene assigned.
- dTMP(2-) [cytosol] ⇌ dTMP(2-) [extracellular]. dTMP(2-) export, no gene assigned.
- dTTP(4-) [extracellular] ⇌ dTTP(4-) [cytosol]. dTTP(4-) export, no gene assigned.
- 2'-deoxyuridine [extracellular] + H+ [extracellular] ⇌ 2'-deoxyuridine [cytosol] + H+ [cytosol]. 2'-deoxyuridine export_1_1_1_0_1_1_1_1_0_1_1_1_1_0_1_1_1_1_0_1_1_1_1_0_1, no gene assigned.
- D-galactopyranose [extracellular] ⇌ D-galactopyranose [cytosol]. D-galactopyranose export, no gene assigned.
- D-glucosamine(1+) [extracellular] ⇌ D-glucosamine(1+) [cytosol]. D-glucosamine(1+) export, no gene assigned.
- D-gluconate [cytosol] + H+ [cytosol] ⇌ D-gluconate [extracellular] + H+ [extracellular]. D-gluconate export, no gene assigned.
- L-glutamine zwitterion [extracellular] + H+ [extracellular] ⇌ L-glutamine zwitterion [cytosol] + H+ [cytosol]. L-glutamine zwitterion export, no gene assigned.
- glyoxylate [cytosol] + H+ [cytosol] ⇌ glyoxylate [extracellular] + H+ [extracellular]. Glyoxylate export, no gene assigned.
- Glycogen C6H10O5 [extracellular] ⇌ Glycogen C6H10O5 [cytosol]. glycogen export, no gene assigned.
- glycine zwitterion [extracellular] + H+ [extracellular] ⇌ glycine zwitterion [cytosol] + H+ [cytosol]. glycine zwitterion export, no gene assigned.
- glycine zwitterion [cytosol] ⇌ glycine zwitterion [mitochondrion]. glycine zwitterion transport, no gene assigned.
- guanosine [extracellular] + H+ [extracellular] ⇌ guanosine [cytosol] + H+ [cytosol]. Guanosine export, no gene assigned.
- oxidized glutathione [extracellular] ⇌ oxidized glutathione [cytosol]. Oxidized glutathione export_1_1_0_0_0_1_1_0_0_0_1_1_0_0_0_1_1_0_0_0_1_1_0_0_0, no gene assigned.
- guanine [extracellular] + H+ [extracellular] ⇌ guanine [cytosol] + H+ [cytosol]. Guanine export_1_1_1_0_0_1_1_1_0_0_1_1_1_0_0_1_1_1_0_0_1_1_1_0_0, no gene assigned.
- H+ [extracellular] + L-histidine zwitterion [extracellular] ⇌ H+ [cytosol] + L-histidine zwitterion [cytosol]. L-histidine zwitterion export, no gene assigned.
- 5-hydroxymethylfurfural [extracellular] ⇌ 5-hydroxymethylfurfural [cytosol]. 5-hydroxymethylfurfural export, no gene assigned.
- D-ribulose [extracellular] ⇌ D-ribulose [cytosol]. D-Ribulose export_1_0_0_1_1_1_0_0_1_1_1_0_0_1_1_1_0_0_1_1_1_0_0_1_1, no gene assigned.
- (4-hydroxyphenyl)acetate [cytosol] + H+ [cytosol] ⇌ (4-hydroxyphenyl)acetate [extracellular] + H+ [extracellular]. (4-Hydroxyphenyl)acetate export_1_1_1_0_1_1_1_1_0_1_1_1_1_0_1_1_1_1_0_1_1_1_1_0_1, no gene assigned.
- H+ [extracellular] + hydroquinone [extracellular] ⇌ H+ [cytosol] + hydroquinone [cytosol]. Hydroquinone export, no gene assigned.
- indole-3-acetamide [extracellular] ⇌ Indole-3-acetamide [cytosol]. Indole-3-acetamide export, no gene assigned.
- isoamyl acetate [cytosol] ⇌ isoamyl acetate [extracellular]. isoamyl acetate export, no gene assigned.
- isoamylol [cytosol] ⇌ isoamylol [extracellular]. isoamylol export, no gene assigned.
- isobutyl acetate [cytosol] ⇌ isobutyl acetate [extracellular]. isobutyl acetate export, no gene assigned.
- isobutanol [cytosol] ⇌ isobutanol [extracellular]. isobutanol export, no gene assigned.
- indol-3-ylacetaldehyde [cytosol] ⇌ indol-3-ylacetaldehyde [extracellular]. indol-3-ylacetaldehyde export, no gene assigned.
- L-iditol [extracellular] ⇌ L-iditol [cytosol]. L-iditol export, no gene assigned.
- H+ [cytosol] + indole-3-acetate [cytosol] ⇌ H+ [extracellular] + indole-3-acetate [extracellular]. Indole-3-acetate export, no gene assigned.
- myo-inositol [extracellular] ⇌ myo-Inositol [cytosol]. myo-Inositol export, no gene assigned.
- L-leucine zwitterion [extracellular] + H+ [extracellular] ⇌ H+ [cytosol] + L-leucine zwitterion [cytosol]. L-leucine zwitterion export, no gene assigned.
- L-leucine zwitterion [cytosol] ⇌ L-leucine zwitterion [mitochondrion]. L-leucine zwitterion transport, no gene assigned.
- H+ [extracellular] + (S)-lactate [extracellular] ⇌ H+ [cytosol] + (S)-lactate [cytosol]. (S)-lactate export_1_1_0_1_1_1_1_0_1_1_1_1_0_1_1_1_1_0_1_1_1_1_0_1_1, no gene assigned.
- H+ [extracellular] + L-lysinium [extracellular] ⇌ H+ [cytosol] + L-lysinium [cytosol]. L-lysinium(1+) export, no gene assigned.
- maltotriose [extracellular] ⇌ maltotriose [cytosol]. Maltotriose export, no gene assigned.
- (S)-mandelate [extracellular] ⇌ (S)-mandelate [cytosol]. (S)-mandelate export_1_1_1_0_0_1_1_1_0_0_1_1_1_0_0_1_1_1_0_0_1_1_1_0_0, no gene assigned.
- methionol [cytosol] ⇌ methionol [extracellular]. methionol export, no gene assigned.
- H+ [extracellular] + L-methionine zwitterion [extracellular] ⇌ H+ [cytosol] + L-methionine zwitterion [cytosol]. L-methionine zwitterion export_1_1_1_1_0_1_1_1_1_0_1_1_1_1_0_1_1_1_1_0_1_1_1_1_0, no gene assigned.
- L-methionine zwitterion [cytosol] ⇌ L-methionine zwitterion [mitochondrion]. L-methionine zwitterion transport, no gene assigned.
- ammonium [cytosol] ⇌ ammonium [peroxisome]. Ammonium transport, no gene assigned.
- H+ [cytosol] + oxaloacetate(2-) [cytosol] ⇌ H+ [extracellular] + oxaloacetate(2-) [extracellular]. oxaloacetate(2-) export, no gene assigned.
- 5-oxo-L-prolinate [cytosol] ⇌ 5-oxo-L-prolinate [extracellular]. 5-oxo-L-prolinate export, no gene assigned.
- H+ [cytosol] + L-ornithinium(1+) [mitochondrion] ⇌ H+ [mitochondrion] + L-ornithinium(1+) [cytosol]. L-ornithinium(1+) transport_1_1_1_0_0_1_1_1_0_0_1_1_1_0_0_1_1_1_0_0, no gene assigned.
- L-ornithinium(1+) [extracellular] + H+ [extracellular] ⇌ H+ [cytosol] + L-ornithinium(1+) [cytosol]. L-ornithinium(1+) export_0_1_0_0_0_0_1_0_0_0_0_1_0_0_0_0_1_0_0_0_0_1_0_0_0, no gene assigned.
- phenylacetaldehyde [cytosol] ⇌ phenylacetaldehyde [extracellular]. Phenylacetaldehyde export, no gene assigned.
- 2-phenylacetamide [extracellular] ⇌ 2-phenylacetamide [cytosol]. 2-phenylacetamide export, no gene assigned.
- adenosine 3',5'-bismonophosphate(4-) [extracellular] ⇌ adenosine 3',5'-bismonophosphate(4-) [cytosol]. adenosine 3'.5'-bismonophosphate(4-) export_1_1_1_1_0_1_1_1_1_1_1_1_1_1_0_1_1_1_1_0_1_1_1_1_0, no gene assigned.
- adenosine 3',5'-bismonophosphate(4-) [cytosol] ⇌ adenosine 3',5'-bismonophosphate(4-) [mitochondrion]. adenosine 3'.5'-bismonophosphate(4-) transport, no gene assigned.
- cellobiose [extracellular] ⇌ cellobiose [cytosol]. cellobiose transport, no gene assigned.
- O-propanoylcarnitine [peroxisome] → O-propanoylcarnitine [cytosol]. O-propanoylcarnitine transport, no gene assigned.
- 2-phenylethanaminium [extracellular] ⇌ 2-phenylethanaminium [cytosol]. 2-phenylethanaminium export, no gene assigned.
- H+ [extracellular] + phosphonatoenolpyruvate [extracellular] ⇌ H+ [cytosol] + phosphonatoenolpyruvate [cytosol]. phosphonatoenolpyruvate export, no gene assigned.
- phenylglyoxylate [extracellular] ⇌ phenylglyoxylate [cytosol]. phenylglyoxylate export_1_1_1_0_0_1_1_1_0_0_1_1_1_0_0_1_1_1_0_0_1_1_1_0_0, no gene assigned.
- H+ [extracellular] + L-phenylalanine zwitterion [extracellular] ⇌ H+ [cytosol] + L-phenylalanine zwitterion [cytosol]. L-phenylalanine zwitterion export, no gene assigned.
- H+ [extracellular] + keto-phenylpyruvate [extracellular] ⇌ H+ [cytosol] + keto-phenylpyruvate [cytosol]. keto-phenylpyruvate export, no gene assigned.
- H+ [extracellular] + (R)-pantothenate [extracellular] ⇌ H+ [cytosol] + (R)-pantothenate [cytosol]. (R)-pantothenate export_1_1_1_1_0_1_1_1_1_0_1_1_1_1_0_1_1_1_1_0_1_1_1_1_0, no gene assigned.
- L-proline zwitterion [extracellular] + H+ [extracellular] ⇌ H+ [cytosol] + L-proline zwitterion [cytosol]. L-proline zwitterion export, no gene assigned.
- H+ [extracellular] + pyridoxaminium(1+) [extracellular] ⇌ H+ [cytosol] + pyridoxaminium(1+) [cytosol]. pyridoxaminium(1+) export, no gene assigned.
- H+ [extracellular] + pyridoxine [extracellular] ⇌ H+ [cytosol] + pyridoxine [cytosol]. Pyridoxine export, no gene assigned.
- H+ [extracellular] + pyridoxal [extracellular] ⇌ H+ [cytosol] + pyridoxal [cytosol]. Pyridoxal export_1_1_1_0_1_1_1_1_0_1_1_1_1_0_1_1_1_1_0_1_1_1_1_0_1, no gene assigned.
- H+ [cytosol] + pyruvate [cytosol] ⇌ H+ [extracellular] + pyruvate [extracellular]. Pyruvate export_1_1_1_0_1_1_1_1_1_1_1_1_1_0_1_1_1_1_0_1_1_1_1_0_1, no gene assigned.
- H+ [cytosol] + pyruvate [cytosol] ⇌ H+ [mitochondrion] + pyruvate [mitochondrion]. Pyruvate transport, no gene assigned.
- H+ [extracellular] + riboflavin(1-) [extracellular] ⇌ H+ [cytosol] + riboflavin(1-) [cytosol]. riboflavin(1-) export, no gene assigned.
- N-ribosylnicotinamide [extracellular] ⇌ N-ribosylnicotinamide [cytosol]. N-Ribosylnicotinamide export_1_1_1_0_0_1_1_1_0_0_1_1_1_0_0_1_1_1_1_1_1_1_1_0_0, no gene assigned.
- H+ [cytosol] + N-ribosylnicotinamide [cytosol] ⇌ H+ [endoplasmic reticulum] + N-ribosylnicotinamide [endoplasmic reticulum]. rnam r t, no gene assigned.
- N-ribosylnicotinamide [endoplasmic reticulum] ⇌ N-ribosylnicotinamide [cytosol]. rnam r t, no gene assigned.
- salicin [extracellular] ⇌ salicin [cytosol]. Salicin export, no gene assigned.
- L-serine zwitterion [extracellular] + H+ [extracellular] ⇌ H+ [cytosol] + L-serine zwitterion [cytosol]. L-serine zwitterion export, no gene assigned.
- L-serine zwitterion [cytosol] ⇌ L-serine zwitterion [mitochondrion]. L-serine zwitterion transport_1_1_1_1_1_1_1_1_1_1_0_1_1_1_0, no gene assigned.
- geranylgeranyl diphosphate(3-) [cytosol] ⇌ geranylgeranyl diphosphate(3-) [extracellular]. Geranylgeranyl diphosphate export, no gene assigned.
- H+ [cytosol] + spermine(4+) [extracellular] ⇌ H+ [extracellular] + spermine(4+) [cytosol]. spermine export, no gene assigned.
- H+ [extracellular] + sucrose [extracellular] → H+ [cytosol] + sucrose [cytosol]. Sucrose export, no gene assigned.
- taurine zwitterion [cytosol] ⇌ taurine zwitterion [extracellular]. taurine zwitterion export, no gene assigned.
- H+ [cytosol] ⇌ H+ [extracellular]. hydrogen export, no gene assigned.
- thiamine(1+) [extracellular] ⇌ thiamine(1+) [cytosol]. thiamine(1+) export, no gene assigned.
- L-threonine zwitterion [extracellular] + H+ [extracellular] ⇌ H+ [cytosol] + L-threonine zwitterion [cytosol]. L-threonine zwitterion export, no gene assigned.
- L-threonine zwitterion [cytosol] → L-threonine zwitterion [mitochondrion]. L-threonine zwitterion transport, no gene assigned.
- H+ [extracellular] + L-tryptophan zwitterion [extracellular] ⇌ H+ [cytosol] + L-tryptophan zwitterion [cytosol]. L-tryptophan zwitterion export, no gene assigned.
- tyraminium(1+) [cytosol] ⇌ tyraminium(1+) [extracellular]. tyraminium(1+) export, no gene assigned.
- H+ [extracellular] + L-tyrosine zwitterion [extracellular] ⇌ H+ [cytosol] + L-tyrosine zwitterion [cytosol]. L-tyrosine zwitterion export, no gene assigned.
- H+ [extracellular] + Uracil [extracellular] ⇌ H+ [cytosol] + uracil [cytosol]. Uracil export, no gene assigned.
- H+ [extracellular] + uridine [extracellular] ⇌ H+ [cytosol] + uridine [cytosol]. Uridine export, no gene assigned.
- L-valine zwitterion [extracellular] ⇌ L-valine zwitterion [cytosol]. L-valine zwitterion export, no gene assigned.
- L-valine zwitterion [cytosol] ⇌ L-valine zwitterion [mitochondrion]. L-valine zwitterion transport, no gene assigned.
- vanillate [extracellular] ⇌ vanillate [cytosol]. vanillate export, no gene assigned.
- vanillate [cytosol] ⇌ vanillate [mitochondrion]. vanillate transport, no gene assigned.
- veratryl alcohol [cytosol] ⇌ veratryl alcohol [extracellular]. veratryl alcohol export_1_0_0_0_1_1_0_0_0_1_1_0_0_0_1_1_0_0_0_1_1_0_0_0_1, no gene assigned.
- D-xylose [extracellular] ⇌ D-xylose [cytosol]. D-Xylose export, no gene assigned.
- GMP(2-) [cytosol] → GMP(2-) [extracellular]. GMP(2-) export_1_1_1_0_0_1_1_1_0_0_1_1_1_0_0_1_1_1_0_0_1_1_1_0_0, no gene assigned.
- alpha-D-glucosamine 6-phosphate [cytosol] → alpha-D-glucosamine 6-phosphate [extracellular]. alpha-D-glucosamine 6-phosphate export_1_1_1_1_0_1_1_1_1_0_1_1_1_1_0_1_1_1_1_0_1_1_1_1_0, no gene assigned.
- alpha-D-glucose 1-phosphate(2-) [cytosol] → alpha-D-glucose 1-phosphate(2-) [extracellular]. alpha-D-glucose 1-phosphate(2-) export_1_1_1_0_0_1_1_1_0_0_1_1_1_0_0_1_1_1_0_0_1_1_1_0_0, no gene assigned.
- alpha-D-mannose 6-phosphate(2-) [cytosol] → alpha-D-mannose 6-phosphate(2-) [extracellular]. alpha-D-mannose 6-phosphate(2-) export_1_1_0_0_0_1_1_0_0_0_1_1_0_0_0_1_1_0_0_0_1_1_0_0_0, no gene assigned.
- ethanolaminium(1+) [cytosol] ⇌ ethanolaminium(1+) [extracellular]. ethanolaminium(1+) export_0_1_1_0_0_0_1_1_0_0_0_1_1_0_0_0_1_1_0_0_0_1_1_0_0, no gene assigned.
- N-methylethanolamine [extracellular] ⇌ N-methylethanolamine [cytosol]. N-methylethanolamine export_0_1_1_1_1_0_1_1_1_1_0_1_1_1_1_0_1_1_1_1_0_1_1_1_1, no gene assigned.
- furfural [cytosol] ⇌ furfural [extracellular]. furfural export_0_1_1_0_1_0_1_1_0_1_0_1_1_0_1_0_1_1_0_1_0_1_1_0_1, no gene assigned.
- stearate [cytosol] ⇌ stearate [extracellular]. octadecanoate export_0_1_1_1_1_0_1_1_1_1_0_1_1_1_1_0_1_1_1_1_0_1_1_1_1, no gene assigned.
- hexanoyl-[acp] [mitochondrion] → hexanoyl-[acp] [cytosol]. hexanoyl-[acp] transport_0_1_0_1_0_0_1_0_1_0_0_1_0_1_0_0_1_0_1_0_0_1_0_1_0, no gene assigned.
- nitrite [extracellular] ⇌ nitrite [cytosol]. nitrite export_0_1_1_0_0_0_1_1_0_0_0_1_1_0_0_0_1_1_0_0_0_1_1_0_0, no gene assigned.
- H+ [cytosol] + hexanoate [cytosol] ⇌ hexanoate [extracellular] + H+ [extracellular]. hexanoate export_0_1_1_0_0_0_1_1_0_0_0_1_1_0_0_0_1_1_0_0_0_1_1_0_0, no gene assigned.
- nitrate [extracellular] ⇌ nitrate [cytosol]. nitrate export_0_1_1_0_0_0_1_1_0_0_0_1_1_0_0_0_1_1_0_0_0_1_1_0_0, no gene assigned.
- NMN(-) [extracellular] + H+ [extracellular] ⇌ H+ [cytosol] + NMN(-) [cytosol]. NMN(-) export_0_1_1_1_0_0_1_1_1_0_0_1_1_1_0_0_1_1_1_0_0_1_1_1_0, no gene assigned.
- 2-methylbutan-1-ol [cytosol] ⇌ 2-methylbutan-1-ol [extracellular]. 2-methylbutan-1-ol export_0_1_1_1_1_0_1_1_1_1_0_1_1_1_1_0_1_1_1_1_0_1_1_1_1, no gene assigned.
- xylitol [extracellular] ⇌ xylitol [cytosol]. Xylitol export_0_1_1_0_1_0_1_1_0_1_0_1_1_0_1_0_1_1_0_1_0_1_1_0_1, no gene assigned.
- D-xylulose [extracellular] ⇌ D-xylulose [cytosol]. D-Xylulose export_0_1_1_0_1_0_1_1_0_1_0_1_1_0_1_0_1_1_0_1_0_1_1_0_1, no gene assigned.
- (S)-3-methyl-2-oxopentanoate [extracellular] ⇌ (S)-3-methyl-2-oxopentanoate [cytosol]. (S)-3-methyl-2-oxopentanoate export_0_1_1_1_1_0_1_1_1_1_1_1_1_1_1_0_1_1_1_1_0_1_1_1_1, no gene assigned.
- (S)-3-methyl-2-oxopentanoate [cytosol] ⇌ (S)-3-methyl-2-oxopentanoate [mitochondrion]. (S)-3-methyl-2-oxopentanoate transport_0_1_1_1_1_0_1_1_1_1_1_1_1_1_1_0_1_1_1_1_0_1_1_1_1, no gene assigned.
- H+ [cytosol] + phenylacetate [cytosol] ⇌ phenylacetate [extracellular] + H+ [extracellular]. phenylacetate export_0_1_1_0_0_0_1_1_0_0_0_1_1_0_0_0_1_1_0_0_0_1_1_0_0, no gene assigned.
- furfuryl alcohol [cytosol] ⇌ furfuryl alcohol [extracellular]. furfuryl alcohol export_0_1_1_0_1_0_1_1_0_1_0_1_1_0_1_0_1_1_0_1_0_1_1_0_1, no gene assigned.
- O-phosphonato-L-serine [cytosol] → O-phosphonato-L-serine [extracellular]. O-phosphonato-L-serine export_0_1_0_0_0_0_1_0_0_0_0_1_0_0_0_0_1_0_0_0, no gene assigned.
- D-glycerate [cytosol] ⇌ D-glycerate [extracellular]. D-glycerate export_0_1_1_0_1_0_1_1_0_1_0_1_1_0_1_0_1_1_0_1_0_1_1_0_1, no gene assigned.
- alpha-D-glucose 6-phosphate(2-) [cytosol] → alpha-D-glucose 6-phosphate(2-) [extracellular]. alpha-D-glucose 6-phosphate(2-) export_0_1_1_0_0_0_1_1_0_0_0_1_1_0_0_0_1_1_0_0_0_1_1_0_0, no gene assigned.
- palmitate [cytosol] ⇌ palmitate [extracellular]. hexadecanoate export_0_1_1_0_1_0_1_1_0_1_0_1_1_0_1_0_1_1_0_1_0_1_1_0_1, no gene assigned.
- alpha-D-mannose 1-phosphate(2-) [cytosol] → alpha-D-mannose 1-phosphate(2-) [extracellular]. alpha-D-mannose 1-phosphate(2-) export_0_1_1_0_0_0_1_1_0_0_0_1_1_0_0_0_1_1_0_0_0_1_1_0_0, no gene assigned.
- decanoate [cytosol] ⇌ decanoate [extracellular]. decanoate export_0_1_1_0_0_0_1_1_0_0_0_1_1_0_0_0_1_1_0_0_0_1_1_0_0, no gene assigned.
- L-citrulline zwitterion [cytosol] ⇌ L-citrulline zwitterion [extracellular]. L-citrulline zwitterion export_0_1_1_0_0_0_1_1_0_0_0_1_1_0_0_0_1_1_0_0_0_1_1_0_0, no gene assigned.
- folate(2-) [cytosol] ⇌ folate(2-) [extracellular]. folate export_0_1_1_1_0_0_1_1_1_0_0_1_1_1_0_0_1_1_1_0_0_1_1_1_0, no gene assigned.
- CO2 [cytosol] ⇌ CO2 [endoplasmic reticulum]. carbon dioxide transport_0, no gene assigned.
- adenine [extracellular] + H+ [extracellular] ⇌ adenine [cytosol] + H+ [cytosol]. Adenine export_0_1_1_1_1_0_1_1_1_1_0_1_1_1_1_0_1_1_1_1_0_1_1_1_1, no gene assigned.
- phytosphingosine(1+) [cytosol] ⇌ phytosphingosine(1+) [extracellular]. phytosphingosine(1+) export_0_1_1_0_0_0_1_1_0_0_0_1_1_0_0_0_1_1_0_0_0_1_1_0_0, no gene assigned.
- succinicate semialdehyde(1-) [extracellular] ⇌ succinicate semialdehyde(1-) [cytosol]. succinicate semialdehyde(1-) export_0_1_1_0_1_0_1_1_0_1_0_1_1_0_1_0_1_1_0_1_0_1_1_0_1, no gene assigned.
- succinicate semialdehyde(1-) [cytosol] ⇌ succinicate semialdehyde(1-) [mitochondrion]. succinicate semialdehyde(1-) transport_1_1_1_1_1_1_0_0_1_0_1_0_0_1_0_1_0_0_1_0_1_0_0_1_0, no gene assigned.
- N,N-dimethylethanolamine [extracellular] ⇌ N,N-dimethylethanolamine [cytosol]. N-dimethylethanolamine export_0_1_1_1_1_0_1_1_1_1_0_1_1_1_1_0_1_1_1_1_0_1_1_1_1, no gene assigned.
- hypoxanthine [extracellular] + H+ [extracellular] ⇌ H+ [cytosol] + hypoxanthine [cytosol]. Hypoxanthine export_0_0_0_1_0_0_0_0_1_0_0_0_0_1_0_0_0_0_1_0_0_0_0_1_0, no gene assigned.
- 2'-deoxyinosine [extracellular] + H+ [extracellular] ⇌ 2'-deoxyinosine [cytosol] + H+ [cytosol]. 2'-deoxyinosine export_0_0_0_1_0_0_0_0_1_0_0_0_0_1_0_0_0_0_1_0_0_0_0_1_0, no gene assigned.
- ergosta-5,7,22,24(28)-tetraen-3beta-ol [cytosol] → ergosta-5,7,22,24(28)-tetraen-3beta-ol [endoplasmic reticulum]. ergosta-5.7.22.24(28)-tetraen-3beta-ol transport_0_0_0_0_1_0_0_0_0_1_0_0_0_0_1_0_0_0_0_1_0_0_0_0_1, no gene assigned.
- H+ [extracellular] + maltose [extracellular] ⇌ H+ [cytosol] + maltose [cytosol]. Maltose export_0_0_0_0_1_0_0_0_0_1_0_0_0_0_1_0_0_0_0_1_0_0_0_0_1, no gene assigned.
- allantoate [extracellular] ⇌ allantoate [cytosol]. allantoate export_0_0_0_0_1_0_0_0_0_1_0_0_0_0_1_0_0_0_0_1_0_0_0_0_1, no gene assigned.
- 3,4-dihydroxybenzoate [extracellular] ⇌ 3,4-dihydroxybenzoate [cytosol]. 3.4-dihydroxybenzoate export_0_0_0_0_1_0_0_0_0_1_0_0_0_0_1_0_0_0_0_1_0_0_0_0_1, no gene assigned.
- 3,4-dihydroxybenzoate [cytosol] ⇌ 3,4-dihydroxybenzoate [mitochondrion]. 3.4-dihydroxybenzoate transport_0_0_0_0_1_0_0_0_0_1_0_0_0_0_1_0_0_0_0_1_0_0_0_0_1, no gene assigned.
- ergosta-5,7,22,24(28)-tetraen-3beta-ol [cytosol] → ergosta-5,7,22,24(28)-tetraen-3beta-ol [extracellular]. ergosta-5,7,22,24(28)-tetraen-3beta-ol export_0_0_0_0_0_1_1_1_1_1_0_0_0_0_0_0_0_0_0_0_0_0_0_0_0, no gene assigned.
- (R)-mevalonate [cytosol] → (R)-mevalonate [extracellular]. (R)-mevalonate export_0_0_0_0_0_0_0_0_0_0_1_1_1_1_1_0_0_0_0_0_0_0_0_0_0, no gene assigned.
- H+ [extracellular] + D-mannitol [extracellular] ⇌ H+ [cytosol] + D-mannitol [cytosol]. D-Mannitol export, no gene assigned.
- D-mannitol [cytosol] ⇌ D-mannitol [extracellular]. D-Mannitol export, no gene assigned.